# Oxidative phosphorylation - Variovorax sp. PAMC28562
KEGG pathway vax00190
Organism: Variovorax sp. PAMC28562 (Prokaryotes > Bacteria > Betaproteobacteria > Variovorax)
Derived from the reference map by orthology, which does not show that the pathway is active here.
Class: Metabolism > Energy metabolism

Reactions:
  Succinate + Quinone => Fumarate + Hydroquinone. Quinone + Succinate <=> Hydroquinone + Fumarate (R02164, EC 1.3.5.1). Catalysed by succinate dehydrogenase flavoprotein subunit: H7F36_21630; succinate dehydrogenase iron-sulfur subunit: H7F36_21635; succinate dehydrogenase cytochrome b subunit: sdhC (H7F36_21620); succinate dehydrogenase membrane anchor subunit: sdhD (H7F36_21625).
  Ubiquinone + NADH + H+ => Ubiquinol + NAD+. Ubiquinone + NADH + H+ + 4 H+ <=> Ubiquinol + NAD+ + 4 H+ (R11945, EC 7.1.1.2). Catalysed by NADH-quinone oxidoreductase subunit A: H7F36_13705; NADH-quinone oxidoreductase subunit B: H7F36_13710; NADH-quinone oxidoreductase subunit C: H7F36_13715; NADH-quinone oxidoreductase subunit D: H7F36_13720; NADH-quinone oxidoreductase subunit E: H7F36_13725; NADH-quinone oxidoreductase subunit F: nuoF (H7F36_13730); NADH-quinone oxidoreductase subunit G: H7F36_13735; NADH-quinone oxidoreductase subunit H: nuoH (H7F36_13740); NADH-quinone oxidoreductase subunit I: nuoI (H7F36_13745); NADH-quinone oxidoreductase subunit J: H7F36_13750; NADH-quinone oxidoreductase subunit K: nuoK (H7F36_13755); NADH-quinone oxidoreductase subunit L: nuoL (H7F36_13760); NADH-quinone oxidoreductase subunit M: H7F36_13765; NADH-quinone oxidoreductase subunit N: nuoN (H7F36_13770).

Other genes on the map:
  H7F36_12960: NAD(P)/FAD-dependent oxidoreductase [K03885; EC 1.6.5.9]
  petA (H7F36_10190): (GenBank) ubiquinol-cytochrome c reductase iron-sulfur subunit [K00411; EC 7.1.1.8]
  H7F36_10195: cytochrome bc complex cytochrome b subunit [K00412]
  H7F36_10200: cytochrome c1 [K00413]
  H7F36_01395: protoheme IX farnesyltransferase [K02257; EC 2.5.1.141]
  cyoD (H7F36_16310): (GenBank) cytochrome o ubiquinol oxidase subunit IV [K02300]
  H7F36_01420: cytochrome c oxidase subunit 3 [K02276; EC 7.1.1.9]
  ctaD (H7F36_01435): (GenBank) cytochrome c oxidase subunit I [K02274; EC 7.1.1.9]
  H7F36_16445: cbb3-type cytochrome c oxidase subunit I [K02274; EC 7.1.1.9]
  coxB (H7F36_01440): (GenBank) cytochrome c oxidase subunit II [K02275; EC 7.1.1.9]
  H7F36_16440: cytochrome C oxidase subunit II [K02275; EC 7.1.1.9]
  H7F36_01430: cytochrome c oxidase assembly protein [K02258]
  H7F36_01400: COX15/CtaA family protein [K02259; EC 1.17.99.9]
  ccoN (H7F36_19340): (GenBank) cytochrome-c oxidase, cbb3-type subunit I [K00404; EC 7.1.1.9]
  ccoO (H7F36_19335): (GenBank) cytochrome-c oxidase, cbb3-type subunit II [K00405]
  H7F36_19330: cbb3-type cytochrome c oxidase subunit 3 [K00407]
  ccoP (H7F36_19325): (GenBank) cytochrome-c oxidase, cbb3-type subunit III [K00406]
  cyoC (H7F36_16315): (GenBank) cytochrome o ubiquinol oxidase subunit III [K02299]
  cyoB (H7F36_16320): (GenBank) cytochrome o ubiquinol oxidase subunit I [K02298; EC 7.1.1.3]
  cyoA (H7F36_16325): (GenBank) ubiquinol oxidase subunit II [K02297; EC 7.1.1.3]
  H7F36_14545: cytochrome ubiquinol oxidase subunit I [K00425; EC 7.1.1.7]
  cydB (H7F36_14550): (GenBank) cytochrome d ubiquinol oxidase subunit II [K00426; EC 7.1.1.7]
  cydX (H7F36_14555): (GenBank) cytochrome bd-I oxidase subunit CydX [K00424; EC 7.1.1.7]
  H7F36_01835: c-type cytochrome [K08738]
  H7F36_14710: c-type cytochrome [K08738]
  H7F36_19095: c-type cytochrome [K08738]
  H7F36_07055: F0F1 ATP synthase subunit alpha [K02111; EC 7.1.2.2, 7.2.2.1]
  atpD (H7F36_07065): (GenBank) F0F1 ATP synthase subunit beta [K02112; EC 7.1.2.2, 7.2.2.1]
  atpG (H7F36_07060): (GenBank) F0F1 ATP synthase subunit gamma [K02115]
  H7F36_07050: F0F1 ATP synthase subunit delta [K02113]
  H7F36_07070: F0F1 ATP synthase subunit epsilon [K02114]
  atpB (H7F36_07035): (GenBank) F0F1 ATP synthase subunit A [K02108]
  H7F36_07045: F0F1 ATP synthase subunit B [K02109]
  atpE (H7F36_07040): (GenBank) F0F1 ATP synthase subunit C [K02110]
  ppa (H7F36_15785): (GenBank) inorganic diphosphatase [K01507; EC 3.6.1.1]
  ppk1 (H7F36_15595): (GenBank) polyphosphate kinase 1 [K00937; EC 2.7.4.1]
  ppk2 (H7F36_15585): (GenBank) polyphosphate kinase 2 [K22468; EC 2.7.4.34]

Modules complete in this genome:
  Cytochrome c oxidase, cbb3-type (M00156)
  Cytochrome bd ubiquinol oxidase (M00153)
  NADH:quinone oxidoreductase, prokaryotes (M00144)
  Succinate dehydrogenase, prokaryotes (M00149)
  Cytochrome bc1 complex respiratory unit (M00151)
  Cytochrome c oxidase, prokaryotes (M00155)
  Cytochrome o ubiquinol oxidase (M00417)
  F-type ATPase, prokaryotes and chloroplasts (M00157)
